Pathway: Lysine degradation - Pseudomonas sp. LPH1
KEGG pathway pslp00310
Organism: Pseudomonas sp. LPH1 (Prokaryotes > Bacteria > other Gammaproteobacteria > Pseudomonas)
Projected from a reference pathway through KEGG orthologs, so not all of it need apply to this organism.
Only part of this genome's gene assignments is listed here.
Class: Metabolism > Amino acid metabolism

[Reactions]
* 5-Oxopentanoate <=> Glutarate. 5-Oxopentanoate + NAD+ + H2O <=> Glutarate + NADH + H+ (R02401, EC 1.2.1.20). Catalysed by succinate-semialdehyde dehydrogenase / glutarate-semialdehyde dehydrogenase: BHQ29_21280.
* Crotonoyl-CoA => (S)-3-Hydroxybutanoyl-CoA. (S)-3-Hydroxybutanoyl-CoA <=> Crotonoyl-CoA + H2O (R03026, EC 4.2.1.17). Catalysed by 3-hydroxyacyl-CoA dehydrogenase / enoyl-CoA hydratase / 3-hydroxybutyryl-CoA epimerase: BHQ29_12070.
* (S)-3-Hydroxybutanoyl-CoA <=> Acetoacetyl-CoA. (S)-3-Hydroxybutanoyl-CoA + NAD+ <=> Acetoacetyl-CoA + NADH + H+ (R01975, EC 1.1.1.35). Catalysed by 3-hydroxyacyl-CoA dehydrogenase / enoyl-CoA hydratase / 3-hydroxybutyryl-CoA epimerase: BHQ29_12070.
* Acetoacetyl-CoA => Acetyl-CoA. 2 Acetyl-CoA <=> CoA + Acetoacetyl-CoA (R00238, EC 2.3.1.9). Catalysed by acetyl-CoA C-acetyltransferase: BHQ29_09900.
